One subsystem of AGORA2 Escherichia coli KTE33, a genome-scale metabolic model of Escherichia coli KTE33, version 2.01: 4 reactions and 2 genes.

reaction | equation | compartment | EC | gene rule | PMID
Coniferyl aldehyde:NADP oxidoreductase | Coniferaldehyde + H2O + NADP+ ⇌ Ferulate + 2 H+ + NADPH | cytosol | - | WEW_RS16675 or WP_010352454.1 | -
Coniferyl aldehyde:NAD oxidoreductase | Coniferaldehyde + H2O + NAD+ ⇌ Ferulate + 2 H+ + NADH | cytosol | - | WEW_RS16675 or WP_010352454.1 | -
sinapoyl aldehyde:NADP oxidoreductase | H2O + NADP+ + Sinapaldehyde ⇌ 2 H+ + NADPH + Sinapate | cytosol | - | WP_010352454.1 or WEW_RS16675 | -
sinapoyl aldehyde:NAD oxidoreductase | H2O + NAD+ + Sinapaldehyde ⇌ 2 H+ + NADH + Sinapate | cytosol | - | WEW_RS16675 or WP_010352454.1 | -

Subsystem: Phenylpropanoid biosynthesis